output (mishakula-group/BioEMMA_article): 4-aminobutanoate degradation III
Organism: an organism or community that the file does not name
5 reactions and 10 genes.

1. beta-alanine:2-oxoglutarate aminotransferase (rxn00657_c0), EC 2.6.1.19
   2-Oxoglutarate + beta-Alanine ⇌ L-Glutamate + 3-Oxopropanoate  (cytosol)
   Genes: BJKHBEAE_00716 or BJKHBEAE_02898

2. 4-Aminobutanoate:2-oxoglutarate aminotransferase (rxn01204_c0), EC 2.6.1.19
   2-Oxoglutarate + GABA ⇌ L-Glutamate + 4-Oxobutanoate  (cytosol)
   Genes: BJKHBEAE_00716 or BJKHBEAE_02898

3. Succinate-semialdehyde:NAD+ oxidoreductase (rxn00508_c0), EC 1.2.1.24
   H2O + NAD + 4-Oxobutanoate → 2 H+ + NADH + Succinate  (cytosol)
   Genes: BJKHBEAE_00715 or BJKHBEAE_02900 or BJKHBEAE_02964 or BJKHBEAE_03328 or BJKHBEAE_03393 or BJKHBEAE_03969 or BJKHBEAE_04001 or BJKHBEAE_04169

4. Succinate-semialdehyde:NADP+ oxidoreductase (rxn00509_c0), EC 1.2.1.79
   H2O + NADP + 4-Oxobutanoate → 2 H+ + NADPH + Succinate  (cytosol)
   Genes: BJKHBEAE_00715 or BJKHBEAE_02900 or BJKHBEAE_02964 or BJKHBEAE_03328 or BJKHBEAE_03393 or BJKHBEAE_03969 or BJKHBEAE_04001 or BJKHBEAE_04169

5. 4-hydroxybutanoate:NADP+ oxidoreductase (rxn38971_c0), EC 1.2.1.16
   H+ + NADPH + 4-Oxobutanoate → NADP + 4-Hydroxybutanoate  (cytosol)
   Genes: BJKHBEAE_00715 or BJKHBEAE_02900 or BJKHBEAE_02964 or BJKHBEAE_03328 or BJKHBEAE_03393 or BJKHBEAE_03969 or BJKHBEAE_04001 or BJKHBEAE_04169